Carbon fixation in photosynthetic organisms in Lacticaseibacillus paracasei
Subsystem of Lactobacillus paracasei strain DPC4206 (Tjmoutinho/Lactobacillus), a genome-scale metabolic model of Lacticaseibacillus paracasei. It holds 3 reactions and 5 genes.
The model file names no subsystems; reactions are grouped by the subsystem or pathway that their identifiers have in BiGG, VMH, KEGG or MetaCyc, so a group may be only a fragment of its pathway.

1. Sedoheptulose 1,7-bisphosphate D-glyceraldehyde-3-phosphate-lyase (rxn01334_c), EC 4.1.2.-, 4.1.2.13
   Sedoheptulose 1,7-bisphosphate ⇌ Glycerone-phosphate + D-Erythrose4-phosphate  (cytosol)
   Genes: 1597__SBML_DOTqSBML_DOT__peg_._244 or 1597__SBML_DOTqSBML_DOT__peg_._620

2. Sedoheptulose 1,7-bisphosphate 1-phosphohydrolase (rxn01345_c), EC 3.1.3.11, 3.1.3.37
   H2O + Sedoheptulose 1,7-bisphosphate → Phosphate + Sedoheptulose7-phosphate  (cytosol)
   Genes: 1597__SBML_DOTqSBML_DOT__peg_._1451

3. D-fructose-6-phosphate D-erythrose-4-phosphate-lyase (adding phosphate; acetyl-phosphate-forming) (rxn00548_c), EC 4.1.2.22
   Phosphate + D-fructose-6-phosphate → H2O + Acetylphosphate + D-Erythrose4-phosphate  (cytosol)
   Genes: 1597__SBML_DOTqSBML_DOT__peg_._181 or 1597__SBML_DOTqSBML_DOT__peg_._3036

Genes: 1597__SBML_DOTqSBML_DOT__peg_._244, 1597__SBML_DOTqSBML_DOT__peg_._620, 1597__SBML_DOTqSBML_DOT__peg_._1451, 1597__SBML_DOTqSBML_DOT__peg_._181, 1597__SBML_DOTqSBML_DOT__peg_._3036